Cardiolipin Biosynthesis CL(16:1(9Z)/18:0/16:0/18:0) (SMP0284182)

Organism: Mus musculus
Category: Metabolite Pathway / Metabolic

Summary
Cardiolipin (CL) is an important component of the inner mitochondrial membrane where it constitutes about 20% of the total lipid composition. It is essential for the optimal function of numerous enzymes that are involved in mitochondrial energy metabolism (Wikipedia). Cardiolipin biosynthesis occurs mainly in the mitochondria, but there also exists an alternative synthesis route for CDP-diacylglycerol that takes place in the endoplasmic reticulum. This second route may supplement this pathway. All membrane-localized enzymes are coloured dark green in the image. First, dihydroxyacetone phosphate (or glycerone phosphate) from glycolysis is used by the cytosolic enzyme glycerol-3-phosphate dehydrogenase [NAD(+)] to synthesize sn-glycerol 3-phosphate. Second, the mitochondrial outer membrane enzyme glycerol-3-phosphate acyltransferase esterifies an acyl-group to the sn-1 position of sn-glycerol 3-phosphate to form 1-acyl-sn-glycerol 3-phosphate (lysophosphatidic acid or LPA). Third, the enzyme 1-acyl-sn-glycerol-3-phosphate acyltransferase converts LPA into phosphatidic acid (PA or 1,2-diacyl-sn-glycerol 3-phosphate) by esterifying an acyl-group to the sn-2 position of the glycerol backbone. PA is then transferred to the inner mitochondrial membrane to continue cardiolipin synthesis. Fourth, magnesium-dependent phosphatidate cytidylyltransferase catalyzes the conversion of PA into CDP-diacylglycerol. Fifth, CDP-diacylglycerol--glycerol-3-phosphate 3-phosphatidyltransferase synthesizes phosphatidylglycerophosphate (PGP). Sixth, phosphatidylglycerophosphatase and protein-tyrosine phosphatase dephosphorylates PGP to form phosphatidylglycerol (PG). Last, cardiolipin synthase catalyzes the synthesis of cardiolipin by transferring a phosphatidyl group from a second CDP-diacylglycerol to PG. It requires a divalent metal cation cofactor.

Reactions among these elements
1. Dihydroxyacetone phosphate + NADH => Glycerol 3-phosphate + NAD; catalysed by Glycerol-3-phosphate dehydrogenase [NAD(+)], cytoplasmic (Gpd1)
2. LysoPA(16:1(9Z)/0:0) + Stearoyl-CoA => PA(16:1(9Z)/18:0) + Coenzyme A; catalysed by 1-Acyl-sn-glycerol-3-phosphate acyltransferase epsilon (Agpat5)
3. Cytidine triphosphate + PA(16:1(9Z)/18:0) => Pyrophosphate + CDP-DG(16:1(9Z)/18:0); catalysed by Phosphatidate cytidylyltransferase 2 (Cds2)
4. CDP-DG(16:1(9Z)/18:0) + Glycerol 3-phosphate => PGP(16:1(9Z)/18:0) + Cytidine monophosphate; catalysed by CDP-diacylglycerol--glycerol-3-phosphate 3-phosphatidyltransferase, mitochondrial (Pgs1)

Proteins
Glycerol-3-phosphate dehydrogenase [NAD(+)], cytoplasmic (Gpd1, P13707); Glycerol-3-phosphate dehydrogenase [NAD(+)], cytoplasmic (Gpd1, Q5DTS5); 1-Acyl-sn-glycerol-3-phosphate acyltransferase epsilon (Agpat5, Q9D1E8); 1-acyl-sn-glycerol-3-phosphate acyltransferase epsilon (Agpat5, Q8CGN6); Phosphatidate cytidylyltransferase 2 (Cds2, Q99L43); Phosphatidate cytidylyltransferase 2 (Cds2, Q6NSU1); CDP-diacylglycerol--glycerol-3-phosphate 3-phosphatidyltransferase, mitochondrial (Pgs1, Q8BHF7); CDP-diacylglycerol--glycerol-3-phosphate 3-phosphatidyltransferase, mitochondrial (Pgs1, Q8R4R7); Phosphatidylglycerophosphatase and protein-tyrosine phosphatase 1 (Ptpmt1, Q66GT5); Phosphatidylglycerophosphatase and protein-tyrosine phosphatase 1 (Ptpmt1, Q9D622); Glycerol-3-phosphate acyltransferase; Cardiolipin synthase

Genes in the diagram
Gpam, Crls1

Metabolites
CDP-DG(16:0/18:0); CDP-DG(16:1(9Z)/18:0); Coenzyme A; Cytidine monophosphate; Cytidine triphosphate; Dihydroxyacetone phosphate; Glycerol 3-phosphate; Hydrogen Ion; LysoPA(16:1(9Z)/0:0); NAD; NADH; PA(16:1(9Z)/18:0); PG(16:0/16:0); PGP(16:1(9Z)/18:0); Phosphate; Pyrophosphate; Stearoyl-CoA; Water

References
PMID 3027100, PMID 3755721, PMID 3015943, PMID 1721057, PMID 16682971, PMID 16141072